(43) Vitamin B5: phosphopantothenate biosynthesis I in an organism or community that the file does not name
Subsystem of Model Exported from COBRA Toolbox (Porthmeus/MeMoMe), a genome-scale metabolic model of an organism or community that the file does not name. It holds 6 reactions.

- ATP + beta-Alanine + Pantoate => PPi + H+ + AMP + PAN in the cytosol. (R)-Pantoate:beta-alanine ligase (AMP-forming) (EC 6.3.2.1), no gene assigned.
- ATP + PAN <=> H+ + ADP + 4-phosphopantothenate in the cytosol. ATP:pantothenate 4'-phosphotransferase (EC 2.7.1.33), no gene assigned.
- H2O + 3-Methyl-2-oxobutanoate + 5-10-Methylenetetrahydrofolate <=> Tetrahydrofolate + 2-Dehydropantoate in the cytosol. 5,10-Methylenetetrahydrofolate:3-methyl-2-oxobutanoate (EC 2.1.2.11), no gene assigned.
- NADP + Pantoate <=> H+ + NADPH + 2-Dehydropantoate in the cytosol. (R)-Pantoate:NADP+ 2-oxidoreductase (EC 1.1.1.169), no gene assigned.
- ATP + Pantetheine <=> ADP + Phosphopantetheine in the cytosol. ATP:pantothenate 4'-phosphotransferase (EC 2.7.1.33, 2.7.1.34), no gene assigned.
- ATP + N-Pantothenoylcysteine <=> ADP + (R)-4'-Phosphopantothenoyl-L-cysteine in the cytosol. ATP:pantothenate 4'-phosphotransferase (EC 2.7.1.33), no gene assigned.